Phosphatidylethanolamine Biosynthesis PE(22:5(4Z,7Z,10Z,13Z,16Z)/22:4(7Z,10Z,13Z,16Z)) (SMP0015774, PW016646)

Organism: Homo sapiens
Category: Metabolite Pathway / Metabolic

Description
Phosphatidylethanolamines (PE) are a class of phospholipids that incorporate a phosphoric acid headgroup into a diacylglycerol backbone. They are the second most abundant phospholipid in eukaryotic cell membranes, and contrary to phosphatidylcholine, it is concentrated with phosphatidylserine in the cell membrane's inner leaflet. In Homo sapiens, there exist two phosphatidylethanolamine biosynthesis pathways. In the visualization, all enzymes that are dark green in colour are membrane-localized. The first pathway synthesizes phosphatidylethanolamine from ethanolamine via the Kennedy pathway. First, the cytosol-localized enzyme choline/ethanolamine kinase catalyzes the conversion of choline into phosphocholine. Second, choline-phosphate cytidylyltransferase, localized to the endoplasmic reticulum membrane, catalyzes the conversion of phosphocholine to CDP-choline. Last, choline/ethanolaminephosphotransferase catalyzes phosphatidylcholine biosynthesis from CDP-choline. It requires either magnesium or manganese ions as cofactors. Phosphatidylethanolamine is also synthesized from phosphatidylserine at the mitochondrial inner membrane by phosphatidylserine decarboxylase. Phosphatidylserine, itself, is synthesized using a base-exchange reaction with phosphatidylcholine. This reaction is catalyzed by phosphatidylserine synthase which is located in the endoplasmic reticulum membrane.

Steps
1. L-Serine + PC(22:5(4Z,7Z,10Z,13Z,16Z)/22:4(7Z,10Z,13Z,16Z)) => Choline + PS(22:5(4Z,7Z,10Z,13Z,16Z)/22:4(7Z,10Z,13Z,16Z)); enzyme: Phosphatidylserine synthase 1 (PTDSS1); EC 2.7.8.-
2. PS(22:5(4Z,7Z,10Z,13Z,16Z)/22:4(7Z,10Z,13Z,16Z)) => PE(22:5(4Z,7Z,10Z,13Z,16Z)/22:4(7Z,10Z,13Z,16Z)) + Carbon dioxide; enzyme: Phosphatidylserine decarboxylase proenzyme (PISD)
3. Ethanolamine + Adenosine triphosphate => Adenosine diphosphate + Hydrogen Ion + O-Phosphoethanolamine; enzyme: Choline kinase alpha (CHKA); EC 2.7.1.82
4. Cytidine triphosphate + O-Phosphoethanolamine => CDP-Ethanolamine + Pyrophosphate; enzyme: Ethanolamine-phosphate cytidylyltransferase (PCYT2); EC 2.7.7.14
5. CDP-Ethanolamine + DG(22:5(4Z,7Z,10Z,13Z,16Z)/22:4(7Z,10Z,13Z,16Z)/0:0) => Cytidine monophosphate + PE(22:5(4Z,7Z,10Z,13Z,16Z)/22:4(7Z,10Z,13Z,16Z)); enzyme: Choline/ethanolaminephosphotransferase 1 (CEPT1)

Linked pathways
Phosphatidylcholine Biosynthesis via PC(22:5(4Z,7Z,10Z,13Z,16Z)/22:4(7Z,10Z,13Z,16Z))

Proteins
Phosphatidylserine synthase 1 (PTDSS1, P48651); Phosphatidylserine decarboxylase proenzyme (PISD, Q9UG56); Ethanolamine-phosphate cytidylyltransferase (PCYT2, Q99447); Choline/ethanolaminephosphotransferase 1 (CEPT1, Q9Y6K0); Choline kinase alpha (CHKA, P35790)

Metabolites
Adenosine diphosphate; Adenosine triphosphate; CDP-Ethanolamine; Carbon dioxide; Choline; Cytidine monophosphate; Cytidine triphosphate; DG(22:5(4Z,7Z,10Z,13Z,16Z)/22:4(7Z,10Z,13Z,16Z)/0:0); Ethanolamine; Hydrogen Ion; L-Serine; O-Phosphoethanolamine; PC(22:5(4Z,7Z,10Z,13Z,16Z)/22:4(7Z,10Z,13Z,16Z)); PE(22:5(4Z,7Z,10Z,13Z,16Z)/22:4(7Z,10Z,13Z,16Z)); PS(22:5(4Z,7Z,10Z,13Z,16Z)/22:4(7Z,10Z,13Z,16Z)); Pyrophosphate

References
PMID 22791820, PMID 10893425, PMID 19915674, PMID 1618328, PMID 16554811, PMID 15489334, PMID 9083101, PMID 14702039